filtered-Reactions.tbl (DriesClose/Validation-PaRMMoSaHN): NAD/NADP-NADH/NADPH cytosolic interconversion (yeast)
Organism: an organism or community that the file does not name
7 reactions and 1 gene.

1. ATP:NAD+ 2'-phosphotransferase (rxn00077_c0), EC 2.7.1.23
   ATP + NAD => H+ + ADP + NADP  (cytosol)
   Genes: NOEMGP_07460

2. ATP:NADH 2'-phosphotransferase (rxn00078_c0), EC 2.7.1.86, 2.7.1.96
   ATP + NADH => H+ + ADP + NADPH  (cytosol)
   Genes: NOEMGP_07460

3. NAD kinase (GTP) (rxn10056_c0), EC 2.7.1.23
   NAD + GTP => H+ + NADP + GDP  (cytosol)
   Genes: NOEMGP_07460

4. NAD kinase (dATP) (rxn10057_c0), EC 2.7.1.23
   NAD + dATP => H+ + NADP + dADP  (cytosol)
   Genes: NOEMGP_07460

5. NAD kinase (dGTP) (rxn10058_c0), EC 2.7.1.23
   NAD + dGTP => H+ + NADP + dGDP  (cytosol)
   Genes: NOEMGP_07460

6. NAD kinase (dCTP) (rxn10059_c0), EC 2.7.1.23
   NAD + dCTP => H+ + NADP + dCDP  (cytosol)
   Genes: NOEMGP_07460

7. NAD kinase (dTTP) (rxn10060_c0), EC 2.7.1.23
   NAD + TTP => H+ + NADP + dTDP  (cytosol)
   Genes: NOEMGP_07460